Purine conversions in Staphylococcus aureus subsp. aureus JH9
Subsystem of Staphylococcus aureus subsp. aureus JH9 SEED model (ModelSEED/ProjectNotebooks), a genome-scale metabolic model of Staphylococcus aureus subsp. aureus JH9. It holds 30 reactions and 18 genes.

1. Deoxyinosine:orthophosphate ribosyltransferase, EC 2.4.2.1
   Phosphate + H+ + Deoxyinosine <=> HYXN + deoxyribose-1-phosphate  (cytosol)
   Genes: (peg.536) or (peg.1199)

2. Inosine ribohydrolase, EC 3.2.2.1
   H2O + Inosine <=> D-Ribose + HYXN  (cytosol)
   Genes: peg.1021

3. Adenosine ribohydrolase, EC 3.2.2.1
   H2O + Adenosine <=> D-Ribose + Adenine  (cytosol)
   Genes: peg.1021

4. Guanosine ribohydrolase, EC 3.2.2.1
   H2O + Guanosine <=> D-Ribose + Guanine  (cytosol)
   Genes: peg.1021

5. Xanthosine ribohydrolase, EC 3.2.2.1
   H2O + Xanthosine <=> D-Ribose + XAN  (cytosol)
   Genes: peg.1021

6. Xanthosine:orthophosphate ribosyltransferase, EC 2.4.2.1
   Phosphate + H+ + Xanthosine <=> XAN + Ribose 1-phosphate  (cytosol)
   Genes: (peg.536) or (peg.1199)

7. XMP:pyrophosphate phosphoribosyltransferase, EC 2.4.2.8
   PRPP + XAN => PPi + XMP  (cytosol)
   Genes: peg.893

8. Xanthosine-5'-phosphate:L-glutamine amido-ligase (AMP-forming), EC 6.3.5.2
   H2O + ATP + L-Glutamine + XMP => PPi + AMP + L-Glutamate + H+ + GMP  (cytosol)
   Genes: peg.886

9. NADH:guanosine-5'-phosphate oxidoreductase(deaminating), EC 1.7.1.7
   NADPH + 2 H+ + GMP => NADP + NH3 + IMP  (cytosol)
   Genes: peg.1317

10. IMP:NAD+ oxidoreductase, EC 1.1.1.205
   H2O + NAD + IMP <=> NADH + H+ + XMP  (cytosol)
   Genes: peg.891

11. Xanthosine 5'-phosphate phosphohydrolase, EC 3.1.3.5
   H2O + XMP => Phosphate + H+ + Xanthosine  (cytosol)
   Genes: (peg.2016) or (peg.2058)

12. IMP:L-aspartate ligase (GDP-forming), EC 6.3.4.4
   GTP + L-Aspartate + IMP => Phosphate + GDP + 2 H+ + Adenylosuccinate  (cytosol)
   Genes: peg.2010

13. N6-(1,2-Dicarboxyethyl)AMP AMP-lyase, EC 4.3.2.2
   Adenylosuccinate <=> AMP + Fumarate  (cytosol)
   Genes: peg.542

14. Inosine 5'-monophosphate phosphohydrolase, EC 3.1.3.5
   H2O + IMP => Phosphate + H+ + Inosine  (cytosol)
   Genes: (peg.2016) or (peg.2058)

15. inosine:orthophosphate ribosyltransferase, EC 2.4.2.1
   Phosphate + H+ + Inosine <=> HYXN + Ribose 1-phosphate  (cytosol)
   Genes: (peg.536) or (peg.1199)

16. IMP:pyrophosphate phosphoribosyltransferase, EC 2.4.2.8
   PRPP + HYXN => PPi + IMP  (cytosol)
   Genes: peg.2667

17. Adenosine:orthophosphate ribosyltransferase, EC 2.4.2.1
   Phosphate + H+ + Adenosine <=> Adenine + Ribose 1-phosphate  (cytosol)
   Genes: (peg.536) or (peg.1199)

18. AMP:pyrophosphate phosphoribosyltransferase, EC 2.4.2.7
   PRPP + Adenine => PPi + AMP  (cytosol)
   Genes: peg.773

19. guanosine:orthophosphate ribosyltransferase, EC 2.4.2.1
   Phosphate + H+ + Guanosine <=> Guanine + Ribose 1-phosphate  (cytosol)
   Genes: (peg.536) or (peg.1199)

20. GMP:pyrophosphate phosphoribosyltransferase, EC 2.4.2.7
   PRPP + Guanine => PPi + GMP  (cytosol)
   Genes: peg.2667

21. Guanosine 5'-monophosphate phosphohydrolase, EC 3.1.3.5
   H2O + GMP => Phosphate + H+ + Guanosine  (cytosol)
   Genes: (peg.2016) or (peg.2058)

22. ATP:AMP phosphotransferase, EC 2.7.4.3
   ATP + AMP <=> 2 ADP  (cytosol)
   Genes: peg.319

23. dGTP triphosphohydrolase, EC 3.1.5.1
   H2O + dGTP <=> H+ + Deoxyguanosine + Triphosphate  (cytosol)
   Genes: peg.2496

24. ATP:deoxyguanosine 5'-phosphotransferase, EC 2.7.1.113
   ATP + Deoxyguanosine <=> ADP + dGMP  (cytosol)
   Genes: (peg.2531) or (peg.2532)

25. 2'-Deoxyguanosine 5'-monophosphate phosphohydrolase, EC 3.1.3.5
   H2O + dGMP => Phosphate + H+ + Deoxyguanosine  (cytosol)
   Genes: (peg.2016) or (peg.2058)

26. Adenosine 5'-monophosphate phosphohydrolase, EC 3.1.3.5
   H2O + AMP => Phosphate + H+ + Adenosine  (cytosol)
   Genes: (peg.2016) or (peg.2058)

27. ATP:nucleoside-diphosphate phosphatransferase, EC 2.7.4.6
   ATP + GDP <=> ADP + GTP  (cytosol)
   Genes: peg.211

28. ATP:deoxyadenosine 5'-phosphotransferase, EC 2.7.1.76
   ATP + Deoxyadenosine <=> ADP + dAMP  (cytosol)
   Genes: (peg.2531) or (peg.2532)

29. ATP:AMP phosphotransferase, EC 2.7.4.3
   ATP + dAMP <=> ADP + dADP  (cytosol)
   Genes: peg.319

30. 2'-Deoxyadenosine 5'-monophosphate phosphohydrolase, EC 3.1.3.5
   H2O + dAMP => Phosphate + H+ + Deoxyadenosine  (cytosol)
   Genes: (peg.2016) or (peg.2058)

Genes: peg.1021, peg.536, peg.1199, peg.2531, peg.2532, peg.886, peg.542, peg.891, peg.1317, peg.319, peg.2667, peg.773, peg.2010, peg.2016, peg.2058, peg.2496, peg.893, peg.211